2-Oxocarboxylic acid metabolism - Chryseobacterium sp. PMSZPI
KEGG pathway chrr01210
Organism: Chryseobacterium sp. PMSZPI (Prokaryotes > Bacteria > Bacteroidota > Chryseobacterium)
The steps and any description are KEGG's general ones. This genome's genes are matched to them by orthology.
Only part of this genome's gene assignments is listed here.
Class: Pathway map

## Citrate cycle, first carbon oxidation, oxaloacetate => 2-oxoglutarate (module M00010, complete in this genome)
1) Oxaloacetate + Acetyl-CoA => Citrate. Reaction R00351.
2) Citrate => Isocitrate. Reaction R01325 then R01900 or R01324.
3) Isocitrate => 2-Oxoglutarate. Isocitrate + NADP+ <=> Oxalosuccinate + NADPH + H+ (R01899, EC 1.1.1.42). Catalysed by isocitrate dehydrogenase: ACL0VS_01425. Then: Oxalosuccinate <=> 2-Oxoglutarate + CO2 (R00268, EC 1.1.1.42). Catalysed by isocitrate dehydrogenase: ACL0VS_01425. Alternatively: Isocitrate + NADP+ <=> 2-Oxoglutarate + CO2 + NADPH + H+ (R00267, EC 1.1.1.42). Catalysed by isocitrate dehydrogenase: ACL0VS_01425.

## Leucine biosynthesis, 2-oxoisovalerate => 2-oxoisocaproate (module M00432, complete in this genome)
1) 3-Methyl-2-oxobutanoic acid + Acetyl-CoA => alpha-Isopropylmalate. Reaction R01213.
2) alpha-Isopropylmalate => (2R,3S)-3-Isopropylmalate. alpha-Isopropylmalate <=> 2-Isopropylmaleate + H2O (R03968, EC 4.2.1.33). Catalysed by 3-isopropylmalate/(R)-2-methylmalate dehydratase large subunit: leuC (ACL0VS_19565); 3-isopropylmalate/(R)-2-methylmalate dehydratase small subunit: leuD (ACL0VS_19560). Then: (2R,3S)-3-Isopropylmalate <=> 2-Isopropylmaleate + H2O (R04001, EC 4.2.1.33). Catalysed by 3-isopropylmalate/(R)-2-methylmalate dehydratase large subunit: leuC; 3-isopropylmalate/(R)-2-methylmalate dehydratase small subunit: leuD.
3) (2R,3S)-3-Isopropylmalate => 4-Methyl-2-oxopentanoate. (2R,3S)-3-Isopropylmalate + NAD+ <=> (2S)-2-Isopropyl-3-oxosuccinate + NADH + H+ (R04426, EC 1.1.1.85). Catalysed by 3-isopropylmalate dehydrogenase: leuB (ACL0VS_19555). Then: 4-Methyl-2-oxopentanoate + CO2 <=> (2S)-2-Isopropyl-3-oxosuccinate (R01652). Non-enzymatic.

## Valine/isoleucine biosynthesis, pyruvate => valine / 2-oxobutanoate => isoleucine (module M00019, partly present)
1) Pyruvate => (S)-2-Acetolactate. (S)-2-Acetolactate + CO2 <=> 2 Pyruvate (R00226, EC 2.2.1.6). Catalysed by acetolactate synthase I/II/III large subunit: ilvB (ACL0VS_15640).
2) (S)-2-Acetolactate <=> 3-Hydroxy-3-methyl-2-oxobutanoic acid (R05071, EC 1.1.1.86). Catalysed by ketol-acid reductoisomerase: ilvC (ACL0VS_15650).
3) 3-Hydroxy-3-methyl-2-oxobutanoic acid => (R)-2,3-Dihydroxy-3-methylbutanoate. (R)-2,3-Dihydroxy-3-methylbutanoate + NADP+ <=> 3-Hydroxy-3-methyl-2-oxobutanoic acid + NADPH + H+ (R04440, EC 1.1.1.86). Catalysed by ketol-acid reductoisomerase: ilvC.
* Alternative to steps 2-3: (S)-2-Acetolactate => (R)-2,3-Dihydroxy-3-methylbutanoate. (R)-2,3-Dihydroxy-3-methylbutanoate + NADP+ <=> (S)-2-Acetolactate + NADPH + H+ (R04439, EC 1.1.1.86). Catalysed by ketol-acid reductoisomerase: ilvC.
4) (R)-2,3-Dihydroxy-3-methylbutanoate => 3-Methyl-2-oxobutanoic acid. (R)-2,3-Dihydroxy-3-methylbutanoate <=> 3-Methyl-2-oxobutanoic acid + H2O (R04441, EC 4.2.1.9). Catalysed by dihydroxy-acid dehydratase: ilvD (ACL0VS_15635).
5) 3-Methyl-2-oxobutanoic acid <=> L-Valine. L-Valine + 2-Oxoglutarate <=> 3-Methyl-2-oxobutanoic acid + L-Glutamate (R01214, EC 2.6.1.42). Catalysed by branched-chain amino acid aminotransferase: ACL0VS_18265.
6) New starting compound: 2-Oxobutanoate => (S)-2-Aceto-2-hydroxybutanoate. Pyruvate + 2-Oxobutanoate <=> (S)-2-Aceto-2-hydroxybutanoate + CO2 (R08648, EC 2.2.1.6). Catalysed by acetolactate synthase I/II/III large subunit: ilvB.
7) (S)-2-Aceto-2-hydroxybutanoate <=> (R)-3-Hydroxy-3-methyl-2-oxopentanoate (R05069, EC 1.1.1.86). Catalysed by ketol-acid reductoisomerase: ilvC.
8) (R)-3-Hydroxy-3-methyl-2-oxopentanoate => (R)-2,3-Dihydroxy-3-methylpentanoate. (R)-2,3-Dihydroxy-3-methylpentanoate + NADP+ <=> (R)-3-Hydroxy-3-methyl-2-oxopentanoate + NADPH + H+ (R05068, EC 1.1.1.86). Catalysed by ketol-acid reductoisomerase: ilvC.
9) (R)-2,3-Dihydroxy-3-methylpentanoate => (S)-3-Methyl-2-oxopentanoic acid. (R)-2,3-Dihydroxy-3-methylpentanoate <=> (S)-3-Methyl-2-oxopentanoic acid + H2O (R05070, EC 4.2.1.9). Catalysed by dihydroxy-acid dehydratase: ilvD.
10) (S)-3-Methyl-2-oxopentanoic acid <=> L-Isoleucine. L-Isoleucine + 2-Oxoglutarate <=> (S)-3-Methyl-2-oxopentanoic acid + L-Glutamate (R02199, EC 2.6.1.42). Catalysed by branched-chain amino acid aminotransferase: ACL0VS_18265.

## Ornithine biosynthesis, glutamate => ornithine (module M00028, partly present)
1) L-Glutamate => N-Acetyl-L-glutamate. Reaction R00259.
2) N-Acetyl-L-glutamate => N-Acetyl-L-glutamate 5-phosphate. ATP + N-Acetyl-L-glutamate <=> ADP + N-Acetyl-L-glutamate 5-phosphate (R02649, EC 2.7.2.8). Catalysed by acetylglutamate kinase: argB (ACL0VS_17260).
3) N-Acetyl-L-glutamate 5-phosphate => N-Acetyl-L-glutamate 5-semialdehyde. N-Acetyl-L-glutamate 5-semialdehyde + Orthophosphate + NADP+ <=> N-Acetyl-L-glutamate 5-phosphate + NADPH + H+ (R03443, EC 1.2.1.38). Catalysed by N-acetyl-gamma-glutamyl-phosphate reductase: argC (ACL0VS_17245).
4) N-Acetyl-L-glutamate 5-semialdehyde => N-Acetylornithine. N-Acetylornithine + 2-Oxoglutarate <=> N-Acetyl-L-glutamate 5-semialdehyde + L-Glutamate (R02283, EC 2.6.1.11). Catalysed by acetylornithine/N-succinyldiaminopimelate aminotransferase: ACL0VS_04575.
5) N-Acetylornithine => L-Ornithine. N-Acetylornithine + H2O <=> Acetate + L-Ornithine (R00669, EC 3.5.1.16). Catalysed by acetylornithine deacetylase: ACL0VS_17265.

## Isoleucine biosynthesis, pyruvate => 2-oxobutanoate (module M00535, partly present)
1) Pyruvate => (R)-2-Methylmalate. Reaction R07399.
2) (R)-2-Methylmalate => 2-Methylmaleate. (R)-2-Methylmalate <=> 2-Methylmaleate + H2O (R03896, EC 4.2.1.35). Catalysed by 3-isopropylmalate/(R)-2-methylmalate dehydratase large subunit: leuC; 3-isopropylmalate/(R)-2-methylmalate dehydratase small subunit: leuD.
3) 2-Methylmaleate => D-erythro-3-Methylmalate. 2-Methylmaleate + H2O <=> D-erythro-3-Methylmalate (R03898, EC 4.2.1.35). Catalysed by 3-isopropylmalate/(R)-2-methylmalate dehydratase large subunit: leuC; 3-isopropylmalate/(R)-2-methylmalate dehydratase small subunit: leuD.
4) D-erythro-3-Methylmalate => 2-Oxobutanoate. 2-Oxobutanoate + CO2 + NADH + H+ <=> D-erythro-3-Methylmalate + NAD+ (R00994, EC 1.1.1.85). Catalysed by 3-isopropylmalate dehydrogenase: leuB.

## Further reactions
* L-Aspartate => 4-Phospho-L-aspartate. ATP + L-Aspartate <=> ADP + 4-Phospho-L-aspartate (R00480, EC 2.7.2.4). Catalysed by aspartate kinase: ACL0VS_03360.
* 2-Oxoglutarate => Succinyl-CoA. 2-Oxoglutarate + CoA + NAD+ <=> Succinyl-CoA + CO2 + NADH + H+ (R08549, EC 1.2.1.105). Catalysed by dihydrolipoyl dehydrogenase: lpdA (ACL0VS_00590), lpdA (ACL0VS_02130), lpdA (ACL0VS_17030).
* 2-Oxoadipate => Glutaryl-CoA. 2-Oxoadipate + CoA + NAD+ <=> Glutaryl-CoA + CO2 + NADH + H+ (R01933, EC 1.2.1.-). Catalysed by dihydrolipoyl dehydrogenase: lpdA.
* Pyruvate => Acetyl-CoA. Pyruvate + CoA + NAD+ <=> Acetyl-CoA + CO2 + NADH + H+ (R00209, EC 1.2.1.104). Catalysed by pyruvate dehydrogenase E1 component subunit alpha: pdhA (ACL0VS_18630); dihydrolipoyl dehydrogenase: lpdA.
* 3-Methyl-2-oxobutanoic acid => 2-Methylpropanoyl-CoA. 3-Methyl-2-oxobutanoic acid + CoA + NAD+ <=> 2-Methylpropanoyl-CoA + CO2 + NADH + H+ (R01210, EC 1.2.1.25). Catalysed by dihydrolipoyl dehydrogenase: lpdA.
* 2-Oxobutanoate <=> (S)-2-Aminobutanoate. (S)-2-Aminobutanoate + 2-Oxoglutarate <=> 2-Oxobutanoate + L-Glutamate (R10991, EC 2.6.1.42). Catalysed by branched-chain amino acid aminotransferase: ACL0VS_18265.
* (S)-3-Methyl-2-oxopentanoic acid => (S)-2-Methylbutanoyl-CoA. (S)-3-Methyl-2-oxopentanoic acid + CoA + NAD+ <=> (S)-2-Methylbutanoyl-CoA + CO2 + NADH + H+ (R03171, EC 1.2.1.25). Catalysed by dihydrolipoyl dehydrogenase: lpdA.
* alpha-Isopropylmalate => (2R,3S)-3-Isopropylmalate. (2R,3S)-3-Isopropylmalate <=> alpha-Isopropylmalate (R10170, EC 4.2.1.33). Catalysed by 3-isopropylmalate/(R)-2-methylmalate dehydratase large subunit: leuC; 3-isopropylmalate/(R)-2-methylmalate dehydratase small subunit: leuD.
* (2R,3S)-3-Isopropylmalate => 4-Methyl-2-oxopentanoate. (2R,3S)-3-Isopropylmalate + NAD+ <=> 4-Methyl-2-oxopentanoate + CO2 + NADH + H+ (R10052, EC 1.1.1.85). Catalysed by 3-isopropylmalate dehydrogenase: leuB.
* 4-Methyl-2-oxopentanoate <=> L-Leucine. L-Leucine + 2-Oxoglutarate <=> 4-Methyl-2-oxopentanoate + L-Glutamate (R01090, EC 2.6.1.42). Catalysed by branched-chain amino acid aminotransferase: ACL0VS_18265.
* 4-Methyl-2-oxopentanoate => 3-Methylbutanoyl-CoA. 4-Methyl-2-oxopentanoate + CoA + NAD+ <=> 3-Methylbutanoyl-CoA + CO2 + NADH + H+ (R01651, EC 1.2.1.25). Catalysed by dihydrolipoyl dehydrogenase: lpdA.
* 2-(2'-Methylthio)ethylmalic acid <=> 3-(2'-Methylthio)ethylmalic acid (R08620, EC 4.2.1.170). Catalysed by 3-isopropylmalate/(R)-2-methylmalate dehydratase large subunit: leuC.
* Links 2-Oxo-5-methylthiopentanoic acid and Homomethionine. 2-Oxo-5-methylthiopentanoic acid + L-Amino acid <=> Homomethionine + 2-Oxo acid (R08622, EC 2.6.1.-). Catalysed by branched-chain amino acid aminotransferase: ACL0VS_18265.
* 2-(3'-Methylthio)propylmalic acid <=> 3-(3'-Methylthio)propylmalic acid (R08624, EC 4.2.1.170). Catalysed by 3-isopropylmalate/(R)-2-methylmalate dehydratase large subunit: leuC.
* Links 2-Oxo-6-methylthiohexanoic acid and Dihomomethionine. 2-Oxo-6-methylthiohexanoic acid + L-Amino acid <=> Dihomomethionine + 2-Oxo acid (R08626, EC 2.6.1.-). Catalysed by branched-chain amino acid aminotransferase: ACL0VS_18265.
* 2-(4'-Methylthio)butylmalic acid <=> 3-(4'-Methylthio)butylmalic acid (R08628, EC 4.2.1.170). Catalysed by 3-isopropylmalate/(R)-2-methylmalate dehydratase large subunit: leuC.
* 2-(5'-Methylthio)pentylmalic acid <=> 3-(5'-Methylthio)pentylmalic acid (R08634, EC 4.2.1.170). Catalysed by 3-isopropylmalate/(R)-2-methylmalate dehydratase large subunit: leuC.
* 2-(6'-Methylthio)hexylmalic acid <=> 3-(6'-Methylthio)hexylmalic acid (R08641, EC 4.2.1.170). Catalysed by 3-isopropylmalate/(R)-2-methylmalate dehydratase large subunit: leuC.
* 2-(7'-Methylthio)heptylmalic acid <=> 3-(7'-Methylthio)heptylmalic acid (R08645, EC 4.2.1.170). Catalysed by 3-isopropylmalate/(R)-2-methylmalate dehydratase large subunit: leuC.

## Modules complete in this genome
* Citrate cycle, first carbon oxidation, oxaloacetate => 2-oxoglutarate (M00010)
* Citrate cycle, second carbon oxidation, 2-oxoglutarate => oxaloacetate (M00011)
* Leucine biosynthesis, 2-oxoisovalerate => 2-oxoisocaproate (M00432)
